# Ribosome biogenesis in eukaryotes - Desulfurococcus amylolyticus DSM 16532
KEGG pathway dfd03008
Organism: Desulfurococcus amylolyticus DSM 16532 (Prokaryotes > Archaea > Thermoproteota > Desulfurococcus)
Projected from a reference pathway through KEGG orthologs, so not all of it need apply to this organism.
Class: Genetic Information Processing > Translation

Genes:
- Desfe_1416: Brix domain protein [K14561]
- Desfe_0991: Pre-mRNA processing ribonucleoprotein, binding domain protein [K14564]
- Desfe_0047: RNA-binding protein Nop10p [K11130]
- Desfe_1232: Suppressor Mra1 family protein [K14568; EC 2.1.1.260]
- Desfe_1278: ribonuclease P protein subunit Rpp29 [K03538; EC 3.1.26.5]
- Desfe_1423: ribonuclease P protein subunit Rpp14 [K03537; EC 3.1.26.5]
- Desfe_1424: ribonuclease P subunit P30 [K03539; EC 3.1.26.5]
- Desfe_1383: small GTP-binding protein [K06943]
- Desfe_1200: NMD3 family protein [K07562]
- Desfe_1225: translation initiation factor 6 (aeIF-6) [K03264]
- Desfe_1421: Ribosome maturation protein SBDS [K14574]
- Desfe_0008: Adenylate kinase [K18532; EC 2.7.4.3]
- Desfe_1202: Non-specific serine/threonine protein kinase [K07178; EC 2.7.11.1]
- Desfe_0122: RIO-like kinase [K07179; EC 2.7.11.1]
